One subsystem of AGORA2 Escherichia coli KTE107, a genome-scale metabolic model of Escherichia coli KTE107, version 2.01: 21 reactions and 14 genes.

1. adenosylcobinamide amidohydrolase, EC 3.5.1.90
   adenosyl-cobyric acid + 1-Aminopropan-2-ol <-> Adenosyl cobinamide + H2O  (cytosol)
   Genes: WP_001300506.1
   MetaNetX MNXR81558

2. Adenosyl cobinamide kinase, EC 2.7.1.156
   Adenosyl cobinamide + ATP -> Adenosyl cobinamide phosphate + ADP + H+  (cytosol)
   Genes: A1WS_RS11405 or (A1WS_RS21790 or WP_016245649.1)
   MetaNetX MNXR81559

3. Adenosyl cobinamide phosphate guanyltransferase, EC 2.7.1.156
   Adenosyl cobinamide phosphate + GTP + H+ -> Adenosine-GDP-cobinamide + Diphosphate  (cytosol)
   Genes: 1182703.3.2631_35.peg
   MetaNetX MNXR356

4. Adenosylcobalamin 5-phosphate synthase, EC 3.1.3.73
   Adenosine-GDP-cobinamide + N1-(alpha-D-ribosyl)-5,6-dimethylbenzimidazole -> Adenosylcobalamin + GMP + H+  (cytosol)
   Genes: 1182703.3.2630_37.peg
   MetaNetX MNXR81563

5. cob(I)alamin adenosyltransferase, EC 2.5.1.17
   ATP + Cob(I)alamin + H+ <-> Adenosylcobalamin + triphosphate(5-)  (cytosol)
   MetaNetX MNXR81874

6. Cobinamide adenyltransferase, EC 2.5.1.17
   ATP + Cobinamide + H+ <-> Adenosyl cobinamide + triphosphate(5-)  (cytosol)
   Genes: A1WS_RS15060
   MetaNetX MNXR81868

7. Adenosyl cobinamide kinase (GTP), EC 2.7.1.156
   Adenosyl cobinamide + GTP -> Adenosyl cobinamide phosphate + GDP + H+  (cytosol)
   Genes: A1WS_RS11405 or (A1WS_RS21790 or WP_016245649.1)
   MetaNetX MNXR85460

8. adenosylcobinamide-phosphate synthase, EC 6.3.1.10
   adenosyl-cobyric acid + 1-Aminopropan-2-ol + ATP -> Adenosyl cobinamide + ADP + H+ + phosphate  (cytosol)
   Genes: 1182703.3.1639.peg
   MetaNetX MNXR81553

9. adenosylcobinamide-phosphate synthase, EC 6.3.1.10
   adenosyl-cobyric acid + D-1-Aminopropan-2-ol O-phosphate + ATP -> Adenosyl cobinamide phosphate + ADP + H+ + phosphate  (cytosol)
   Genes: 1182703.3.1639.peg
   MetaNetX MNXR469

10. precorrin-4 C11-methyltransferase, EC 2.1.1.133
   S-Adenosyl-L-methionine + cobalt-precorrin 4 -> S-Adenosyl-L-homocysteine + cobalt-precorrin 5 + H+  (cytosol)
   MetaNetX MNXR68568

11. S adenosyl L methionine precorrin 1 C methyltransferase
   S-Adenosyl-L-methionine + Precorrin 1 <-> S-Adenosyl-L-homocysteine + dihydrosirohydrochlorin  (cytosol)
   Genes: A1WS_RS04275
   MetaNetX MNXR6043

12. S adenosyl L methionine uroporphyrinogen III C methyltransferase
   S-Adenosyl-L-methionine + Uroporphyrinogen III <-> S-Adenosyl-L-homocysteine + H+ + Precorrin 1  (cytosol)
   Genes: A1WS_RS04275
   MetaNetX MNXR5475

13. sirohydrochlorin dehydrogenase (NAD), EC 1.3.1.76, 2.1.1.107
   dihydrosirohydrochlorin + NAD+ -> H+ + NADH + sirohydrochlorin  (cytosol)
   Genes: 1182703.3.4148_1.peg or 1182703.3.4148_1.peg
   MetaNetX MNXR69898

14. sirohydrochlorin ferrochelatase, EC 2.1.1.107, 1.3.1.76, 4.99.1.4
   Fe2+ + sirohydrochlorin -> 3 H+ + Siroheme  (cytosol)
   Genes: A1WS_RS04275
   MetaNetX MNXR69900

15. precorrin-5 C1-methyltransferase, EC 2.1.1.-
   S-Adenosyl-L-methionine + cobalt-precorrin 5 + H2O -> Acetaldehyde + S-Adenosyl-L-homocysteine + cobalt-precorrin 6 + H+  (cytosol)
   MetaNetX MNXR68569

16. Oxygen Independent coproporphyrinogen-III oxidase, EC 1.3.99.22
   2 S-Adenosyl-L-methionine + Coproporphyrinogen III -> 2 CO2 + 2 5-Deoxyadenosine + 2 L-methionine + Protoporphyrinogen IX  (cytosol)
   Genes: A1WS_RS01825
   MetaNetX MNXR1273

17. protoporphyrinogen oxidase (anaerobic), EC 1.3.3.4
   3 Fumarate + Protoporphyrinogen IX -> Protoporphyrin + 3 Succinate  (cytosol)
   Genes: A1WS_RS01905
   MetaNetX MNXR69778

18. cob(II)yrinic acid a,c-diamide reductase, EC 1.16.8.1
   2 Cob(II)yrinate a,c diamide + NADH -> 2 Cob(I)yrinate a,c diamide + H+ + NAD+  (cytosol)
   MetaNetX MNXR71302

19. cob(I)yrinic acid a,c-diamide adenosyltransferase, EC 2.5.1.17
   ATP + Cob(I)yrinate a,c diamide + H+ -> Adenosyl cobyrinate diamide + triphosphate(5-)  (cytosol)
   Genes: 1182703.3.1834_31.peg
   MetaNetX MNXR82082

20. L threonine kinase, EC 2.7.1.177
   ATP + L-threonine -> ADP + H+ + L-Threonine O-3-phosphate  (cytosol)
   MetaNetX MNXR27465

21. alpha-ribazole 5-phosphate phosphatase, EC 3.1.3.-
   N1-(5-Phospho-alpha-D-ribosyl)-5,6-dimethylbenzimidazole + H2O -> phosphate + N1-(alpha-D-ribosyl)-5,6-dimethylbenzimidazole  (cytosol)
   Genes: A1WS_RS18530
   MetaNetX MNXR4671

Genes: 1182703.3.2631_35.peg, WP_001300506.1, 1182703.3.1639.peg, A1WS_RS11405, A1WS_RS21790, WP_016245649.1, 1182703.3.2630_37.peg, A1WS_RS15060, A1WS_RS01825, 1182703.3.1834_31.peg, A1WS_RS04275, A1WS_RS01905, A1WS_RS18530, 1182703.3.4148_1.peg

Subsystem: Vitamin B12 metabolism